Thiamine metabolism in Mycobacterium intracellulare ATCC 13950
Subsystem of 487521.10 (emmamglass/ProbioticsAndWomensHealth), a genome-scale metabolic model of Mycobacterium intracellulare ATCC 13950. It holds 8 reactions and 7 genes.
The model file names no subsystems; reactions are grouped by the subsystem or pathway that their identifiers have in BiGG, VMH, KEGG or MetaCyc, so a group may be only a fragment of its pathway.
Gene identifiers with a prefix, such as mit:OCO_46600, appear to be sequence matches in KEGG and can belong to other species.

- Glycine → Iminoglycine + 2 H+ in the cytosol. glycine oxidase (EC 1.4.3.19), encoded by mit:OCO_46600.
- Toxopyrimidine + ATP ⇌ ADP + H+ + 4-Amino-5-phosphomethyl-2-methylpyrimidine in the cytosol. Hydroxymethylpyrimidine Kinase (Phosphorylating) (EC 2.7.1.49), encoded by mit:OCO_46360.
- 4-Amino-5-phosphomethyl-2-methylpyrimidine + ATP ⇌ ADP + 4-Amino-2-methyl-5-diphosphomethylpyrimidine in the cytosol. Hydroxymethylpyrimidine Phosphokinase (EC 2.7.4.7), encoded by mit:OCO_46360.
- 4-Methyl-5--2-phosphoethyl-thiazole + 4-Amino-2-methyl-5-diphosphomethylpyrimidine + H+ ⇌ Thiamine phosphate + PPi in the cytosol. Tmp-Ppase (EC 2.5.1.3), encoded by mia:OCU_46320.
- H2O + Thiamine phosphate → Thiamin + Phosphate + H+ in the cytosol. Rxnqt-4191.D (EC 3.1.3.-, 3.1.3.100, 3.1.3.2), encoded by psuu:Psuf_007680 or mit:OCO_40470.
- H2O + TPP ⇌ Phosphate + H+ + Thiamine phosphate in the cytosol. Thiamin Diphosphate Phosphohydrolase (EC 3.6.1.15), encoded by psuu:Psuf_007680 or mit:OCO_40470.
- ATP + Thiamine phosphate → ADP + TPP in the cytosol. ATP:thiamin-phosphate phosphotransferase (EC 2.7.4.16), encoded by mia:OCU_36520.
- Pyruvate + H+ + Glyceraldehyde3-phosphate → CO2 + 1-deoxy-D-xylulose5-phosphate in the cytosol. 1-Deoxy-D-Xylulose-5-Phosphate Synthase (EC 2.2.1.7), encoded by mia:OCU_34100.

Genes: mia:OCU_46320, psuu:Psuf_007680, mit:OCO_40470, mit:OCO_46600, mia:OCU_36520, mit:OCO_46360, mia:OCU_34100